One subsystem of Aliivibrio_sp_A17_bc61_testmultiplegenomes (TheMEMOLab/SalmonMicrobialGenomeAtlas_SMGA), a genome-scale metabolic model of an organism or community that the file does not name: 35 reactions and 32 genes.

reaction | equation | compartment | EC | gene rule | PMID
6-phospho-beta-glucosidase | H2O + Salicin 6-phosphate → 2-(Hydroxymethyl)phenol + D-Glucose 6-phosphate | cytosol | 3.2.1.86 | Aliivibrio_sp._A17_bc61__testmultiplegenomes.RAST.CDS.2347 | -
Glucose-6-Phosphate Isomerase | D-Glucose 6-phosphate ⇌ D-Fructose 6-phosphate | cytosol | 5.3.1.9 | Aliivibrio_sp._A17_bc61__testmultiplegenomes.RAST.CDS.2627 | -
beta-D-Glucose 6-phosphate ketol-isomerase | beta-D-glucose 6-phosphate ⇌ D-Fructose 6-phosphate | cytosol | 5.3.1.9 | Aliivibrio_sp._A17_bc61__testmultiplegenomes.RAST.CDS.2627 | -
Phosphofructokinase | ATP + D-Fructose 6-phosphate → ADP + D-Fructose 1,6-bisphosphate + H+ | cytosol | 2.7.1.11 | Aliivibrio_sp._A17_bc61__testmultiplegenomes.RAST.CDS.2097 | -
Fructose-Bisphosphate Aldolase | D-Fructose 1,6-bisphosphate ⇌ Dihydroxyacetone phosphate + Glyceraldehyde 3-phosphate | cytosol | 4.1.2.13 | Aliivibrio_sp._A17_bc61__testmultiplegenomes.RAST.CDS.50 | -
Triose-Phosphate Isomerase | Dihydroxyacetone phosphate ⇌ Glyceraldehyde 3-phosphate | cytosol | 5.3.1.1 | Aliivibrio_sp._A17_bc61__testmultiplegenomes.RAST.CDS.2534 | -
Glyceraldehyde-3-Phosphate Dehydrogenase | Glyceraldehyde 3-phosphate + NAD+ + phosphate ⇌ 3-Phospho-D-glyceroyl phosphate + H+ + NADH | cytosol | 1.2.1.12, 1.2.1.59 | Aliivibrio_sp._A17_bc61__testmultiplegenomes.RAST.CDS.585 or Aliivibrio_sp._A17_bc61__testmultiplegenomes.RAST.CDS.2116 | -
Acylphosphatase | 3-Phospho-D-glyceroyl phosphate + H2O → 3-Phospho-D-glycerate + H+ + phosphate | cytosol | 3.6.1.7 | Aliivibrio_sp._A17_bc61__testmultiplegenomes.RAST.CDS.1236 | -
Phosphoglycerate Kinase | 3-Phospho-D-glycerate + ATP ⇌ 3-Phospho-D-glyceroyl phosphate + ADP | cytosol | 2.7.2.3 | Aliivibrio_sp._A17_bc61__testmultiplegenomes.RAST.CDS.49 | -
Phosphoglycerate Mutase | D-Glycerate 2-phosphate ⇌ 3-Phospho-D-glycerate | cytosol | 5.4.2.1, 5.4.2.11, 5.4.2.12 | Aliivibrio_sp._A17_bc61__testmultiplegenomes.RAST.CDS.2529 | -
Fructose-Bisphosphatase | D-Fructose 1,6-bisphosphate + H2O → D-Fructose 6-phosphate + phosphate | cytosol | 3.1.3.11 | Aliivibrio_sp._A17_bc61__testmultiplegenomes.RAST.CDS.2589 or Aliivibrio_sp._A17_bc61__testmultiplegenomes.RAST.CDS.2537 | -
Phosphoglucomutase | D-Glucose 1-phosphate ⇌ D-Glucose 6-phosphate | cytosol | 5.4.2.2, 5.4.2.5, 5.4.2.8 | Aliivibrio_sp._A17_bc61__testmultiplegenomes.RAST.CDS.467 | -
Salicin 6 phosphate glucohydrolase | H2O + Salicin 6-phosphate → 2-(Hydroxymethyl)phenol + beta-D-glucose 6-phosphate | cytosol | - | Aliivibrio_sp._A17_bc61__testmultiplegenomes.RAST.CDS.2347 | -
Arbutin 6-phosphate glucohydrolase | Arbutin 6-phosphate + H2O → D-Glucose 6-phosphate + Hydroquinone | cytosol | 3.2.1.86 | Aliivibrio_sp._A17_bc61__testmultiplegenomes.RAST.CDS.2347 | -
Arbutin 6-phosphate glucohydrolase | Arbutin 6-phosphate + H2O → beta-D-glucose 6-phosphate + Hydroquinone | cytosol | - | Aliivibrio_sp._A17_bc61__testmultiplegenomes.RAST.CDS.2347 | -
alcohol dehydrogenase (ethanol) | Ethanol + NAD+ ⇌ Acetaldehyde + H+ + NADH | cytosol | 1.1.1.1, 1.1.1.71 | Aliivibrio_sp._A17_bc61__testmultiplegenomes.RAST.CDS.2765 or Aliivibrio_sp._A17_bc61__testmultiplegenomes.RAST.CDS.2762 or Aliivibrio_sp._A17_bc61__testmultiplegenomes.RAST.CDS.591 or Aliivibrio_sp._A17_bc61__testmultiplegenomes.RAST.CDS.877 | -
Aldehyde Dehydrogenase (Acetaldehyde, NAD) | Acetaldehyde + H2O + NAD+ → Acetate + 2 H+ + NADH | cytosol | 1.2.1.3, 1.2.1.5 | Aliivibrio_sp._A17_bc61__testmultiplegenomes.RAST.CDS.1433 | -
Acetyl Coenzyme A Synthetase | Acetate + ATP + CoA → Acetyl-CoA + AMP + Diphosphate | cytosol | 6.2.1.1 | Aliivibrio_sp._A17_bc61__testmultiplegenomes.RAST.CDS.2133 | -
pyruvate dehydrogenase (dihydrolipoamide) reversible | S-Acetyldihydrolipoamide + CoA ⇌ Acetyl-CoA + dihydrolipoamide | cytosol | 2.3.1.12, 2.3.1.168 | Aliivibrio_sp._A17_bc61__testmultiplegenomes.RAST.CDS.1933 or Aliivibrio_sp._A17_bc61__testmultiplegenomes.RAST.CDS.1934 | -
pyruvate dehydrogenase (dihydrolipoamide dehydrogenase) | dihydrolipoamide + NAD+ → H+ + lipoamide + NADH | cytosol | - | Aliivibrio_sp._A17_bc61__testmultiplegenomes.RAST.CDS.2056 or Aliivibrio_sp._A17_bc61__testmultiplegenomes.RAST.CDS.1932 | -
Aldehyde Dehydrogenase (Acetaldehyde, NADP) | Acetaldehyde + H2O + NADP+ → Acetate + 2 H+ + NADPH | cytosol | 1.2.1.-, 1.2.1.4, 1.2.1.5 | Aliivibrio_sp._A17_bc61__testmultiplegenomes.RAST.CDS.436 or Aliivibrio_sp._A17_bc61__testmultiplegenomes.RAST.CDS.324 | -
aldehyde dehydrogenase D glyceraldehyde NAD | D-Glyceraldehyde + H2O + NAD+ → D-glycerate + 2 H+ + NADH | cytosol | - | Aliivibrio_sp._A17_bc61__testmultiplegenomes.RAST.CDS.1433 | -
6-phospho-beta-glucosidase | 6-Phospho-beta-D-glucosyl-(1,4)-D-glucose + H2O → D-Glucose 6-phosphate + D-glucose | cytosol | - | Aliivibrio_sp._A17_bc61__testmultiplegenomes.RAST.CDS.2347 | -
aldose 1-epimerase (glucose), reversible | beta D-glucose ⇌ D-glucose | cytosol | - | Aliivibrio_sp._A17_bc61__testmultiplegenomes.RAST.CDS.3256 | -
Enolase | D-Glycerate 2-phosphate ⇌ H2O + Phosphoenolpyruvate | cytosol | 4.2.1.11 | Aliivibrio_sp._A17_bc61__testmultiplegenomes.RAST.CDS.1824 | -
Pyruvate Kinase | ADP + H+ + Phosphoenolpyruvate → ATP + Pyruvate | cytosol | 2.7.1.40 | Aliivibrio_sp._A17_bc61__testmultiplegenomes.RAST.CDS.3607 or Aliivibrio_sp._A17_bc61__testmultiplegenomes.RAST.CDS.2011 | -
phosphoenolpyruvate synthase | ATP + H2O + Pyruvate → AMP + 2 H+ + Phosphoenolpyruvate + phosphate | cytosol | 2.7.9.2 | Aliivibrio_sp._A17_bc61__testmultiplegenomes.RAST.CDS.928 | -
GTP:Pyruvate O2-Phosphotransferase | GDP + H+ + Phosphoenolpyruvate → GTP + Pyruvate | cytosol | - | Aliivibrio_sp._A17_bc61__testmultiplegenomes.RAST.CDS.2011 or Aliivibrio_sp._A17_bc61__testmultiplegenomes.RAST.CDS.3607 | -
CTP:Pyruvate O2-Phosphotransferase | CDP + H+ + Phosphoenolpyruvate → CTP + Pyruvate | cytosol | - | Aliivibrio_sp._A17_bc61__testmultiplegenomes.RAST.CDS.3607 or Aliivibrio_sp._A17_bc61__testmultiplegenomes.RAST.CDS.2011 | -
UTP:Pyruvate O2-Phosphotransferase | H+ + Phosphoenolpyruvate + UDP → Pyruvate + UTP | cytosol | - | Aliivibrio_sp._A17_bc61__testmultiplegenomes.RAST.CDS.2011 or Aliivibrio_sp._A17_bc61__testmultiplegenomes.RAST.CDS.3607 | -
DATP:Pyruvate O2-Phosphotransferase | dADP + H+ + Phosphoenolpyruvate → dATP + Pyruvate | cytosol | 2.7.1.40 | Aliivibrio_sp._A17_bc61__testmultiplegenomes.RAST.CDS.2011 or Aliivibrio_sp._A17_bc61__testmultiplegenomes.RAST.CDS.3607 | -
DATP:Pyruvate O2-Phosphotransferase | dGDP + H+ + Phosphoenolpyruvate → dGTP + Pyruvate | cytosol | - | Aliivibrio_sp._A17_bc61__testmultiplegenomes.RAST.CDS.3607 or Aliivibrio_sp._A17_bc61__testmultiplegenomes.RAST.CDS.2011 | -
fructose-1-phosphate kinase | ATP + D-Fructose 1-phosphate → ADP + D-Fructose 1,6-bisphosphate + H+ | cytosol | 2.7.1.56 | Aliivibrio_sp._A17_bc61__testmultiplegenomes.RAST.CDS.3974 | -
glucose-1-phosphate adenylyltransferase | ATP + D-Glucose 1-phosphate + H+ → ADP alpha-D-glucoside(2-) + Diphosphate | cytosol | 2.7.7.27 | Aliivibrio_sp._A17_bc61__testmultiplegenomes.RAST.CDS.3837 | -
Phosphofructokinase | ATP + D-Tagatose 6-phosphate → ADP + H+ + D-Tagatose 1,6-biphosphate | cytosol | 2.7.1.11, 2.7.1.144, 2.7.1.56 | Aliivibrio_sp._A17_bc61__testmultiplegenomes.RAST.CDS.2097 | -

Subsystem: Glycolysis/gluconeogenesis